One subsystem of iMM904 (silicolife/yeastchassis), a genome-scale metabolic model of Saccharomyces cerevisiae S288C: 14 reactions and 16 genes.

1. allantoinase reversible reaction, EC 3.5.2.5
   Allantoin + H2O ⇌ Allantoate + H  (cytosol)
   Genes: DAL1

2. Allantoate amidinohydrolase reversible, EC 3.5.3.4
   Allantoate + H2O ⇌ Ureidoglycolate + Urea  (cytosol)
   Genes: DAL2

3. Ureidoglycolate hydrolase, EC 3.5.3.19
   2 H + H2O + Ureidoglycolate ⇌ CO2 + Glyoxylate + 2 Ammonium  (cytosol)
   Genes: DAL3

4. phosphoribosylpyrophosphate synthetase, EC 2.7.6.1
   ATP + alpha D Ribose 5 phosphate ⇌ AMP + H + 5 Phospho alpha D ribose 1 diphosphate  (cytosol)
   Genes: PRS2 or PRS5 or PRS4 or PRS3 or PRS1

5. ATP phosphoribosyltransferase, EC 2.4.2.17
   ATP + 5 Phospho alpha D ribose 1 diphosphate → Diphosphate + 1 5 Phosphoribosyl ATP  (cytosol)
   Genes: HIS1

6. phosphoribosyl ATP pyrophosphatase, EC 3.6.1.31
   H2O + 1 5 Phosphoribosyl ATP → H + Diphosphate + 1 5 Phosphoribosyl AMP  (cytosol)
   Genes: HIS4

7. phosphoribosyl AMP cyclohydrolase, EC 3.5.4.19
   H2O + 1 5 Phosphoribosyl AMP → 1 5 Phosphoribosyl 5 5 phosphoribosylamino methylideneaminoimidazole 4 carboxamide  (cytosol)
   Genes: HIS4

8. 1 5 phosphoribosyl 5 5 phosphoribosylamino methylideneamino imidazole 4 carboxamide isomerase irreversible, EC 5.3.1.16
   1 5 Phosphoribosyl 5 5 phosphoribosylamino methylideneaminoimidazole 4 carboxamide → 5 5 phospho 1 deoxyribulos 1 ylamino methylideneamino 1 5 phosphoribosyl imidazole 4 carboxamide  (cytosol)
   Genes: HIS6

9. Imidazole glycerol 3 phosphate synthase, EC 2.4.2.-, 4.1.3.-, 4.3.2.
   L Glutamine + 5 5 phospho 1 deoxyribulos 1 ylamino methylideneamino 1 5 phosphoribosyl imidazole 4 carboxamide → 5 Amino 1 5 Phospho D ribosyl imidazole 4 carboxamide + D erythro 1 Imidazol 4 yl glycerol 3 phosphate + L Glutamate + H  (cytosol)
   Genes: HIS7

10. imidazoleglycerol phosphate dehydratase, EC 4.2.1.19
   D erythro 1 Imidazol 4 yl glycerol 3 phosphate → H2O + 3 Imidazol 4 yl 2 oxopropyl phosphate  (cytosol)
   Genes: HIS3

11. histidinol phosphate transaminase, EC 2.6.1.9
   L Glutamate + 3 Imidazol 4 yl 2 oxopropyl phosphate → 2 Oxoglutarate + L Histidinol phosphate  (cytosol)
   Genes: HIS5

12. histidinol phosphatase, EC 3.1.3.15
   H2O + L Histidinol phosphate → L Histidinol + Phosphate  (cytosol)
   Genes: HIS2

13. histidinol dehydrogenase, EC 1.1.1.23
   H2O + L Histidinol + 2 Nicotinamide adenine dinucleotide → 3 H + L Histidine + 2 Nicotinamide adenine dinucleotide reduced  (cytosol)
   Genes: HIS4

14. hnRNP arginine N methyltransferase, EC 2.1.1.-
   S Adenosyl L methionine + L Histidine → N pai Methyl L histidine + S Adenosyl L homocysteine + H  (cytosol)
   Genes: HMT1

Subsystem: Histidine Metabolism